One subsystem of 1313.39228 (emmamglass/PATHGENN), a genome-scale metabolic model of an organism or community that the file does not name: 55 reactions and 47 genes.
The model file names no subsystems; reactions are grouped by the subsystem or pathway that their identifiers have in BiGG, VMH, KEGG or MetaCyc, so a group may be only a fragment of its pathway.
Gene identifiers with a prefix, such as fpr:FP2_09840, appear to be sequence matches in KEGG and can belong to other species.

- Deoxycytidine + H2O + H+ <-> Deoxyuridine + NH3 in the cytosol. Deoxycytidine aminohydrolase (EC 3.5.4.14, 3.5.4.5), encoded by fpr:FP2_09840 or sans:DK43_08140 or sagp:V193_04415 or spn:SP_0844.
- Phosphate + Deoxyuridine <-> deoxyribose-1-phosphate + Uracil in the cytosol. deoxyuridine:orthophosphate 2-deoxy-D-ribosyltransferase (EC 2.4.2.1, 2.4.2.23, 2.4.2.3), encoded by pbf:CFX0092_A2771 or spng:HMPREF1038_00852 or spn:SP_0835 or snt:SPT_1371.
- Uracil + PRPP -> PPi + H+ + UMP in the cytosol. UMP diphosphorylase (EC 2.4.2.9), encoded by spn:SP_1278 or snd:MYY_0780.
- ATP + H+ + UMP <-> ADP + UDP in the cytosol. Ump Kinase (EC 2.7.4.14, 2.7.4.22, 2.7.4.4), encoded by spd:SPD_0834 or spd:SPD_1428.
- ITP + Uridine <-> H+ + IDP + UMP in the cytosol. ITP:uridine 5'-phosphotransferase (EC 2.7.1.48), encoded by spd:SPD_0191 or spn:SP_1208.
- ITP + Cytidine <-> CMP + H+ + IDP in the cytosol. ITP:cytidine 5'-phosphotransferase (EC 2.7.1.48), encoded by spd:SPD_0191 or spn:SP_1208.
- Uridine + dUTP <-> H+ + UMP + dUDP in the cytosol. dUTP:uridine 5'-phosphotransferase (EC 2.7.1.48), encoded by spd:SPD_0191 or spn:SP_1208.
- dGTP + Uridine <-> H+ + UMP + dGDP in the cytosol. dGTP:uridine 5'-phosphotransferase (EC 2.7.1.48), encoded by spd:SPD_0191 or spn:SP_1208.
- GTP + Uridine <-> GDP + H+ + UMP in the cytosol. GTP:uridine 5'-phosphotransferase (EC 2.7.1.48), encoded by spd:SPD_0191 or spn:SP_1208.
- UTP + Uridine <-> UDP + H+ + UMP in the cytosol. UTP:uridine 5'-phosphotransferase (EC 2.7.1.48), encoded by spd:SPD_0191 or spn:SP_1208.
- Uridine + dCTP <-> H+ + UMP + dCDP in the cytosol. dCTP:uridine 5'-phosphotransferase (EC 2.7.1.48), encoded by spd:SPD_0191 or spn:SP_1208.
- Uridine + TTP <-> H+ + UMP + dTDP in the cytosol. dTTP:uridine 5'-phosphotransferase (EC 2.7.1.48), encoded by spd:SPD_0191 or spn:SP_1208.
- ATP + Uridine <-> ADP + H+ + UMP in the cytosol. ATP:uridine 5'-phosphotransferase (EC 2.7.1.48), encoded by spd:SPD_0191 or spn:SP_1208.
- dATP + Uridine <-> H+ + UMP + dADP in the cytosol. dATP:uridine 5'-phosphotransferase (EC 2.7.1.48), encoded by spd:SPD_0191 or spn:SP_1208.
- dATP + Cytidine <-> CMP + H+ + dADP in the cytosol. dATP:cytidine 5'-phosphotransferase (EC 2.7.1.48), encoded by spd:SPD_0191 or spn:SP_1208.
- dTMP + ATP + H+ <-> dTDP + ADP in the cytosol. Thymidylate Kinase (EC 2.7.4.12, 2.7.4.13, 2.7.4.9), encoded by plan:A1s21148_00165 or spw:SPCG_0909.
- ATP + dTDP <-> TTP + ADP in the cytosol. Dtdp Phosphotransferase (EC 2.7.4.6), encoded by spn:SP_1959.
- TTP + Cytidine <-> CMP + H+ + dTDP in the cytosol. dTTP:cytidine 5'-phosphotransferase (EC 2.7.1.48), encoded by spd:SPD_0191 or spn:SP_1208.
- dCDP + ATP <-> dCTP + ADP in the cytosol. Dcdp Phosphotransferase (EC 2.7.4.6), encoded by spn:SP_1959.
- dCTP + Cytidine <-> CMP + H+ + dCDP in the cytosol. dCTP:cytidine 5'-phosphotransferase (EC 2.7.1.48), encoded by spd:SPD_0191 or spn:SP_1208.
- CDP + trdrd <-> H2O + dCDP + trdox in the cytosol. 2'-Deoxycytidine diphosphate:oxidized-thioredoxin 2'-oxidoreductase (EC 1.17.4.1), encoded by jpo:G7058_09485 or abi:Aboo_1160 or spd:SPD_1043 or cmu:TC_0214 or spn:SP_1179.
- ATP + H+ + dCMP <-> ADP + dCDP in the cytosol. Cytidylate Kinase (EC 2.7.4.14, 2.7.4.25), encoded by spd:SPD_1428.
- NADPH + H+ + trdox <-> NADP + trdrd in the cytosol. Thioredoxin Reductase (Nadph) (EC 1.6.4.5, 1.8.1.9), encoded by bprc:D521_1445 or msal:DSM43276_02439 or std:SPPN_04880 or sphe:GFH32_17950 or pasa:BAOM_2122.
- UDP + trdrd <-> H2O + dUDP + trdox in the cytosol. 2'-Deoxyuridine 5'-diphosphate:oxidized-thioredoxin (EC 1.17.4.1), encoded by jpo:G7058_09485 or abi:Aboo_1160 or spd:SPD_1043 or cmu:TC_0214 or spn:SP_1179.
- ATP + H+ + dUMP <-> dUDP + ADP in the cytosol. ATP:dUMP phosphotransferase (EC 2.7.4.4, 2.7.4.9), encoded by plan:A1s21148_00165 or spw:SPCG_0909.
- ATP + dUDP <-> ADP + dUTP in the cytosol. Dudp Phosphotransferase (EC 2.7.4.6), encoded by spn:SP_1959.
- dUTP + H2O -> dUMP + PPi + 2 H+ in the cytosol. Dutp Pyrophosphatase (EC 3.6.1.19, 3.6.1.23), encoded by htq:FRZ44_51300 or sjj:SPJ_1785 or spn:SP_0021 or ntr:B0W44_04475.
- dCMP + H2O + H+ <-> NH3 + dUMP in the cytosol. Dcmp Aminohydrolase (EC 3.5.4.12), encoded by spn:SP_0744.
- 5-10-Methylenetetrahydrofolate + dUMP -> dTMP + Dihydrofolate in the cytosol. 5,10-Methylenetetrahydrofolate:dUMP C-methyltransferase (EC 2.1.1.45), encoded by spw:SPCG_0625.
- Thymidine + ATP <-> dTMP + ADP + H+ in the cytosol. ATP:thymidine 5'-phosphotransferase (EC 2.7.1.21), encoded by spw:SPCG_0997.
- ATP + Deoxyuridine <-> ADP + H+ + dUMP in the cytosol. ATP:deoxyuridine 5'-phosphotransferase (EC 2.7.1.21), encoded by spw:SPCG_0997.
- dUTP + Cytidine <-> CMP + H+ + dUDP in the cytosol. dUTP:cytidine 5'-phosphotransferase (EC 2.7.1.48), encoded by spd:SPD_0191 or spn:SP_1208.
- dGTP + Cytidine <-> CMP + H+ + dGDP in the cytosol. dGTP:cytidine 5'-phosphotransferase (EC 2.7.1.48), encoded by spd:SPD_0191 or spn:SP_1208.
- Phosphate + Uridine <-> Uracil + Ribose 1-phosphate in the cytosol. Uridine:Phosphate Alpha-D-Ribosyltransferase (EC 2.4.2.2, 2.4.2.3), encoded by pbf:CFX0092_A2771 or spng:HMPREF1038_00852.
- Cytosine + Ribose 1-phosphate -> Phosphate + Cytidine in the cytosol. Cytidine:orthophosphate alpha-D-ribosyltransferase (EC 2.4.2.2), encoded by spng:HMPREF1038_00852.
- Cytidine + H2O + H+ <-> Uridine + NH3 in the cytosol. Cytidine Deaminase (EC 3.5.4.5), encoded by fpr:FP2_09840 or sans:DK43_08140 or sagp:V193_04415 or spn:SP_0844.
- UTP + Cytidine <-> UDP + CMP + H+ in the cytosol. UTP:cytidine 5'-phosphotransferase (EC 2.7.1.48), encoded by spd:SPD_0191 or spn:SP_1208.
- ATP + Cytidine <-> ADP + CMP + H+ in the cytosol. ATP:cytidine 5'-phosphotransferase (EC 2.7.1.-, 2.7.1.213, 2.7.1.48), encoded by spd:SPD_0191 or spn:SP_1208.
- GTP + Cytidine <-> GDP + CMP + H+ in the cytosol. GTP:cytidine 5'-phosphotransferase (EC 2.7.1.-, 2.7.1.48), encoded by spd:SPD_0191 or spn:SP_1208.
- Thymidine + Phosphate <-> Thymine + deoxyribose-1-phosphate in the cytosol. Thymidine:Phosphate Deoxy-Alpha-D-Ribosyltransferase (EC 2.4.2.2, 2.4.2.4), encoded by spng:HMPREF1038_00852.
- Orotidylic acid + PPi + H+ <-> Orotate + PRPP in the cytosol. OPRT (EC 2.4.2.10), encoded by spn:SP_0702.
- NAD + S-Dihydroorotate <-> NADH + H+ + Orotate in the cytosol. (S)-Dihydroorotate:Nad+ Oxidoreductase (EC 1.3.1.14, 1.3.3.2), encoded by spn:SP_0964 or pmx:PERMA_0405.
- Hydracrylic acid + NADP <-> 3-Oxopropanoate + NADPH + H+ in the cytosol. 3-Hydroxypropionate:Nadp+ Oxidoreductase (EC 1.1.1.-, 1.1.1.298), encoded by spv:SPH_2053.
- ATP + UDP <-> ADP + UTP in the cytosol. ATP:UDP phosphotransferase (EC 2.7.4.6), encoded by spn:SP_1959.
- H2O + ATP + L-Glutamine + UTP -> ADP + Phosphate + L-Glutamate + CTP + 2 H+ in the cytosol. CTP synthase (EC 6.3.4.2), encoded by spd:SPD_0442.
- CDP + ATP <-> ADP + CTP in the cytosol. ATP:CDP phosphotransferase (EC 2.7.4.6), encoded by spn:SP_1959.
- ATP + NH3 + UTP -> ADP + Phosphate + CTP + 2 H+ in the cytosol. Utp:Ammonia Ligase (Adp-Forming) (EC 6.3.4.2), encoded by spd:SPD_0442.
- 2'-Deoxy-5-hydroxymethylcytidine-5'-diphosphate + ATP <-> 2'-Deoxy-5-hydroxymethylcytidine-5'-triphosphate + ADP in the cytosol. Atp:2'-Deoxy-5-Hydroxymethylcytidine-5'-Diphosphate Phosphotransferase (EC 2.7.4.6), encoded by spn:SP_1959.
- H2O + 2 ATP + L-Glutamine + H2CO3 -> Carbamoylphosphate + 2 ADP + Phosphate + L-Glutamate + 2 H+ in the cytosol. CARBPSYN-RXN (EC 6.3.5.5), encoded by spn:SP_1275 or spn:SP_1276 or haxi:HAALTHF_04080n.
- L-Aspartate + Carbamoylphosphate -> Phosphate + H+ + N-Carbamoyl-L-aspartate in the cytosol. ASPCARBTRANS-RXN (EC 2.1.3.2), encoded by spw:SPCG_1241.
- N-Carbamoyl-L-aspartate + H+ <-> S-Dihydroorotate + H2O in the cytosol. Dihydroorotase (EC 3.5.2.3), encoded by spd:SPD_1030.
- O2 + S-Dihydroorotate -> H2O2 + Orotate in the cytosol. Dihydroorotate Dehydrogenase (Ambiguous) (EC 1.3.3.1, 1.3.98.1), encoded by spn:SP_0764.
- ATP + CMP + H+ <-> ADP + CDP in the cytosol. Cytidylate Kinase (EC 2.7.4.14, 2.7.4.25), encoded by spd:SPD_1428.
- H+ + Orotidylic acid -> CO2 + UMP in the cytosol. ODCase (EC 4.1.1.23), encoded by snv:SPNINV200_06180.
- UppppU + H2O -> UTP + H+ + UMP in the cytosol. P1,P4-Bis(5'-Uridyl)-Tetraphosphate Uridylohydrolase (EC 3.6.1.17), encoded by ttn:TTX_1445.

Subsystem: Pyrimidine metabolism